De Novo Triacylglycerol Biosynthesis TG(a-25:0/i-14:0/12:0) (SMP0039317, PW040221)

Organism: Homo sapiens
Category: Metabolic

Reactions and transport:
1. NADH + Dihydroxyacetone phosphate + Hydrogen Ion => NAD + Glycerol 3-phosphate; catalysed by Glycerol-3-phosphate dehydrogenase [NAD(+)], cytoplasmic (GPD1)
2. Anteisopentacosanoyl-CoA + Glycerol 3-phosphate => Coenzyme A + LPA(a-25:0/0:0); catalysed by Glycerol-3-phosphate acyltransferase 1, mitochondrial (GPAM)
3. LPA(a-25:0/0:0) + Isotetradecanoyl-CoA => Coenzyme A + PA(a-25:0/i-14:0); catalysed by 1-acyl-sn-glycerol-3-phosphate acyltransferase alpha (AGPAT1)
4. Water + PA(a-25:0/i-14:0) => DG(a-25:0/i-14:0/0:0) + Phosphate; catalysed by Phosphatidate phosphatase LPIN1 (LPIN1)
5. DG(a-25:0/i-14:0/0:0) + Lauroyl-CoA => Coenzyme A + TG(a-25:0/i-14:0/12:0); catalysed by Diacylglycerol O-acyltransferase 1 (DGAT1)

Linked pathways:
Glycolysis via Dihydroxyacetone phosphate

Proteins:
Glycerol-3-phosphate acyltransferase 1, mitochondrial (GPAM, Q9HCL2); Glycerol-3-phosphate dehydrogenase [NAD(+)], cytoplasmic (GPD1, P21695); 1-acyl-sn-glycerol-3-phosphate acyltransferase alpha (AGPAT1, Q99943); Diacylglycerol O-acyltransferase 1 (DGAT1, O75907); Phosphatidate phosphatase LPIN1 (LPIN1, Q14693)

Metabolites:
Anteisopentacosanoyl-CoA; Coenzyme A; DG(a-25:0/i-14:0/0:0); Dihydroxyacetone phosphate; Glycerol 3-phosphate; Hydrogen Ion; Isotetradecanoyl-CoA; LPA(a-25:0/0:0); Lauroyl-CoA; NAD; NADH; PA(a-25:0/i-14:0); Phosphate; TG(a-25:0/i-14:0/12:0); Water

Summary:
A triglyceride (TG, triacylglycerol, TAG, or triacylglyceride) is an ester derived from glycerol and three fatty acids. Triglycerides are the main constituents of body fat in humans and other animals, as well as vegetable fat. They are also present in the blood to enable the bidirectional transference of adipose fat and blood glucose from the liver, and are a major component of human skin oils. (Wikipedia) De novo biosynthesis of triglycerides is also known as the phosphatidic acid pathway, and it is mainly associated with the liver and adipose tissue. All membrane-localized enzymes are coloured dark green in the image. First, dihydroxyacetone phosphate (or glycerone phosphate) from glycolysis is used by the cytosolic enzyme glycerol-3-phosphate dehydrogenase [NAD(+)] to synthesize sn-glycerol 3-phosphate. Second, the mitochondrial outer membrane enzyme glycerol-3-phosphate acyltransferase esterifies an acyl-group to the sn-1 position of sn-glycerol 3-phosphate to form 1-acyl-sn-glycerol 3-phosphate (lysophosphatidic acid or LPA). The next three steps are localized to the endoplasmic reticulum membrane. The enzyme 1-acyl-sn-glycerol-3-phosphate acyltransferase converts LPA into phosphatidic acid (1,2-diacyl-sn-glycerol 3-phosphate) by esterifying an acyl-group to the sn-2 position of the glycerol backbone. Next, magnesium-dependent phosphatidate phosphatase catalyzes the conversion of phosphatidic acid into diacylglycerol. Last, the enzyme diacylglycerol O-acyltransferase synthesizes triacylglycerol from diacylglycerol and a fatty acyl-CoA.

References:
PMID 18238778, PMID 21873652, PMID 16214399, PMID 8944226, PMID 24549054, PMID 7772607, PMID 14702039, PMID 17974005